phaeogem Phytophthora infestans: L-isoleucine biosynthesis IV
Organism: Phytophthora infestans
3 reactions and 6 genes.

1. 2-aceto-2-hydroxy-butyrate synthase (ACETOOHBUTSYN-RXN)
   H+ + pyruvate + 2-oxobutanoate => (S)-2-aceto-2-hydroxybutanoate + CO2  (cytosol)
   Genes: (PITG_02740T0) or (PITG_03410T0) or (PITG_16137T0)

2. L-Isoleucine:2-oxoglutarate aminotransferase (BRANCHED-CHAINAMINOTRANSFERILEU-RXN)
   2-oxoglutarate + L-isoleucine <=> L-glutamate + (3S)-3-methyl-2-oxopentanoate  (cytosol)
   Genes: PITG_15449T0

3. 2,3-Dihydroxy-3-methylvalerate dehydratase (DIHYDROXYMETVALDEHYDRAT-RXN)
   (R)-2,3-dihydroxy-3-methylpentanoate => (3S)-3-methyl-2-oxopentanoate + H2O  (cytosol)
   Genes: PITG_20759T0 and PITG_22685T0